One subsystem of Path2Models BMID000000142263, a genome-scale metabolic model of Streptococcus pneumoniae (strain ST556): 5 reactions and 5 genes.
The model assigns no subsystems; reactions are grouped by the KEGG pathway of their KEGG reaction, so a group may be only a fragment of its pathway. Arrows are two-way because the pipeline did not curate directions.

1. R03898, EC 4.2.1.35
   H2O + citraconate(2-) <=> D-erythro-3-methylmalate(2-)  (intracellular)
   Genes: MYY_0985
   KEGG R03898

2. (2R,3S)-3-methylmalate:NAD+ oxidoreductase, EC 1.1.1.85, 1.1.1.n5
   NADH(2-) + CO(2) + 2-oxobutanoate <=> D-erythro-3-methylmalate(2-) + NAD(+)  (intracellular)
   Genes: MYY_0983
   KEGG R00994

3. (R)-2-Methylmalate hydro-lyase, EC 4.2.1.35
   H2O + citraconate(2-) <=> D-citramalate(2-)  (intracellular)
   Genes: MYY_0985
   KEGG R03896

4. pyruvate:pyruvate acetaldehydetransferase (decarboxylating), EC 2.2.1.6, 4.1.3.18
   H(+) + 2 pyruvate <=> CO(2) + 2-acetyllactate  (intracellular)
   Genes: MYY_0514 or MYY_0515
   KEGG R00006, R00226

5. 2-Acetolactate carboxy-lyase, EC 4.1.1.5
   H(+) + 2-acetyllactate <=> CO(2) + (R)-acetoin  (intracellular)
   Genes: MYY_0898
   KEGG R02947, R02948

Genes: MYY_0985, MYY_0983, MYY_0514, MYY_0515, MYY_0898

Subsystem: C5-Branched dibasic acid metabolism